One subsystem of RPMI_8226 (SysBioChalmers/EnzymeConstrained_humanModels), a genome-scale metabolic model of Homo sapiens: 5 reactions and 12 genes.

- 86 ATP + 172 H2O + mitoApo-[ACP] -> 86 ADP + 3 alanine + arginine + asparagine + 13 aspartate + cysteine + 9 glutamate + 3 glutamine + 3 glycine + 100 H+ + histidine + 8 isoleucine + 10 leucine + 7 lysine + 5 methionine + 3 phenylalanine + 86 Pi + 5 proline + 3 serine + threonine + 4 tyrosine + 6 valine in the mitochondria. HMR_5267, no gene assigned.
- 405 ATP + 810 H2O + haptoglobin -> 405 ADP + 30 alanine + 9 arginine + 21 asparagine + 25 aspartate + 12 cysteine + 25 glutamate + 17 glutamine + 31 glycine + 411 H+ + 13 histidine + 18 isoleucine + 31 leucine + 35 lysine + 5 methionine + 8 phenylalanine + 405 Pi + 21 proline + 18 serine + 22 threonine + 8 tryptophan + 21 tyrosine + 36 valine in the lysosome. HMR_5274, encoded by CTSA or LGMN or CTSZ or CTSH or CTSC or CTSD or NAPSA or CTSS or CTSB or TPP1 or CTSF.
- apoE + 316 ATP + 632 H2O -> 316 ADP + 39 alanine + 34 arginine + asparagine + 11 aspartate + 2 cysteine + 40 glutamate + 32 glutamine + 18 glycine + 320 H+ + 2 histidine + 2 isoleucine + 41 leucine + 13 lysine + 8 methionine + 4 phenylalanine + 316 Pi + 8 proline + 14 serine + 12 threonine + 8 tryptophan + 4 tyrosine + 24 valine in the lysosome. HMR_5282, encoded by CTSA or LGMN or CTSZ or CTSH or CTSC or CTSD or NAPSA or CTSS or CTSB or TPP1 or CTSF.
- apoA1 + 266 ATP + 532 H2O -> 266 ADP + 23 alanine + 17 arginine + 5 asparagine + 16 aspartate + 30 glutamate + 19 glutamine + 11 glycine + 273 H+ + 6 histidine + 41 leucine + 22 lysine + 4 methionine + 8 phenylalanine + 266 Pi + 10 proline + 16 serine + 12 threonine + 5 tryptophan + 7 tyrosine + 15 valine in the lysosome. HMR_5284, encoded by CTSA or LGMN or CTSZ or CTSH or CTSC or CTSD or NAPSA or CTSS or CTSB or TPP1 or CTSF.
- 349 ATP + glycogenin + 698 H2O -> 349 ADP + 22 alanine + 12 arginine + 12 asparagine + 26 aspartate + 6 cysteine + 15 glutamate + 14 glutamine + 18 glycine + 360 H+ + 9 histidine + 12 isoleucine + 39 leucine + 18 lysine + 8 methionine + 20 phenylalanine + 349 Pi + 15 proline + 31 serine + 25 threonine + 7 tryptophan + 13 tyrosine + 28 valine in the cytosol. HMR_5288 (EC 4.2.1.134), encoded by HACD2. PMID 10395894, 10721716, 15489334, 8602861, 8661012.

Genes: CTSA, LGMN, CTSZ, CTSH, CTSC, CTSD, NAPSA, CTSS, CTSB, TPP1, CTSF, HACD2

Subsystem: Protein degradation